Pathway: Aminoacyl-tRNA biosynthesis - Brevibacillus sp. WF146
KEGG pathway brew00970
Organism: Brevibacillus sp. WF146 (Prokaryotes > Bacteria > Bacilli > Brevibacillus)
Derived from the reference map by orthology, which does not show that the pathway is active here.
Only part of this genome's gene assignments is listed here.
Class: Genetic Information Processing > Translation

Reactions
L-Asparagine => L-Asparaginyl-tRNA(Asn). ATP + L-Asparagine + tRNA(Asn) <=> AMP + Diphosphate + L-Asparaginyl-tRNA(Asn) (R03648, EC 6.1.1.22). Catalysed by asparaginyl-tRNA synthetase: asnS (A6764_12725).
L-Glutamate => L-Glutamyl-tRNA(Gln). ATP + L-Glutamate + tRNA(Gln) <=> AMP + Diphosphate + L-Glutamyl-tRNA(Gln) (R03651, EC 6.1.1.24). Catalysed by nondiscriminating glutamyl-tRNA synthetase: gltX (A6764_00470).
L-Glutamate => L-Glutamyl-tRNA(Glu). tRNA(Glu) + L-Glutamate + ATP <=> L-Glutamyl-tRNA(Glu) + Diphosphate + AMP (R05578, EC 6.1.1.24). Catalysed by nondiscriminating glutamyl-tRNA synthetase: gltX.

Other genes on the map
A6764_15345: tRNA-Trp [K14235]
